Penicillin and cephalosporin biosynthesis in Thermus thermophilus (strain HB27 / ATCC BAA-163 / DSM 7039)
Subsystem of Path2Models BMID000000140556, a genome-scale metabolic model of Thermus thermophilus (strain HB27 / ATCC BAA-163 / DSM 7039). It holds 1 reaction and 2 genes.
The model assigns no subsystems; reactions are grouped by the KEGG pathway of their KEGG reaction, so a group may be only a fragment of its pathway. Arrows are two-way because the pipeline did not curate directions.

1. Penicillin amidohydrolase, EC 3.5.1.11
   H2O + penicillin <-> 6-aminopenicillanic acid zwitterion + fatty acid anion  (intracellular)
   Genes: TTC1972 or MetaCyc_GCAT_2016_MONOMER
   KEGG R02170

Genes: TTC1972, MetaCyc_GCAT_2016_MONOMER